# Biosynthesis of unsaturated fatty acids - Xenorhabdus nematophila AN6/1
KEGG pathway xnm01040
Organism: Xenorhabdus nematophila AN6/1 (Prokaryotes > Bacteria > Enterobacteria > Xenorhabdus)
Derived from the reference map by orthology, which does not show that the pathway is active here.
Class: Metabolism > Lipid metabolism

Reactions:
(6Z,9Z,12Z,15Z,18Z,21Z)-Tetracosahexaenoyl-CoA => (2E,6Z,9Z,12Z,15Z,18Z,21Z)-Tetracosaheptaenoyl-CoA. (6Z,9Z,12Z,15Z,18Z,21Z)-Tetracosahexaenoyl-CoA + Oxygen <=> (2E,6Z,9Z,12Z,15Z,18Z,21Z)-Tetracosaheptaenoyl-CoA + Hydrogen peroxide (R07934, EC 1.3.3.6). Catalysed by acyl-CoA oxidase: XNC2_0640.
(6Z,9Z,12Z,15Z,18Z)-Tetracosapentaenoyl-CoA => (2E,6Z,9Z,12Z,15Z,18Z)-Tetracosahexaenoyl-CoA. (6Z,9Z,12Z,15Z,18Z)-Tetracosapentaenoyl-CoA + Oxygen <=> (2E,6Z,9Z,12Z,15Z,18Z)-Tetracosahexaenoyl-CoA + Hydrogen peroxide (R07950, EC 1.3.3.6). Catalysed by acyl-CoA oxidase: XNC2_0640.
Palmitoyl-CoA => Hexadecanoic acid. Palmitoyl-CoA + H2O <=> CoA + Hexadecanoic acid (R01274, EC 3.1.2.2, 3.1.2.20, 3.1.2.-). Catalysed by acyl-CoA thioesterase I: tesA (XNC2_0911); acyl-CoA thioesterase II: tesB (XNC2_0950); acyl-CoA thioesterase: yciA (XNC2_2351).
